ectocyc_23_juillet_correct_with_REVERSE (sthiele/pyasp): Reactions with no subsystem (part 1 of 6)
Organism: an organism or community that the file does not name
1130 reactions.

reaction | equation | compartment | EC | gene rule | PMID
RXN3DJ-11100 | a dihydroceramide: -> a ceramide: + 2 H+: H | CCO-CYTOSOL | - | - | -
_2.7.8.27-RXN: 2.7.8.27-RXN | a ceramide: + a phosphatidylcholine: <-> a sphingomyelin: + a 1,2-diacylglycerol: | CCO-CYTOSOL | - | - | -
_2.4.1.46-RXN: 2.4.1.46-RXN | a 1,2-diacylglycerol: + UDP-D-galactose: C15H22N2O17P2 <-> a monogalactosyldiacylglycerol: + UDP: C9H11N2O12P2 + H+: H | CCO-CYTOSOL | - | - | -
_2.4.1.46-RXN_REVERSE: 2.4.1.46-RXN_REVERSE | a monogalactosyldiacylglycerol: + H+: H + UDP: C9H11N2O12P2 -> a 1,2-diacylglycerol: + UDP-D-galactose: C15H22N2O17P2 | CCO-CYTOSOL | - | - | -
_2.7.8.27-RXN_REVERSE: 2.7.8.27-RXN_REVERSE | a 1,2-diacylglycerol: + a sphingomyelin: -> a ceramide: + a phosphatidylcholine: | CCO-CYTOSOL | - | - | -
_2.3.1.23-RXN: 2.3.1.23-RXN | an acyl-CoA: + a 2-lysophosphatidylcholine: <-> a phosphatidylcholine: + coenzyme A: C21H32N7O16P3S | CCO-CYTOSOL | - | - | -
RXN-1026: fatty acid elongation | a long-chain acyl-CoA: + malonyl-CoA: C24H33N7O19P3S <-> a long-chain acyl-CoA: + CO2: CO2 + coenzyme A: C21H32N7O16P3S | CCO-CYTOSOL | - | - | -
_1.1.1.170-RXN: 1.1.1.170-RXN | 3beta-hydroxy-4beta-methyl-5alpha-cholest-7-ene-4alpha-carboxylate: C29H47O3 + NAD(P)+: <-> NAD(P)H: + CO2: CO2 + 4alpha-methyl-5alpha-cholest-7-en-3-one: C28H46O | CCO-CYTOSOL | - | - | -
_1.1.1.39-RXN: 1.1.1.39-RXN | (S)-malate: C4H4O5 + NAD+: C21H26N7O14P2 <-> NADH: C21H27N7O14P2 + CO2: CO2 + pyruvate: C3H3O3 | CCO-CYTOSOL | - | - | -
PEPTIDE-ASPARTATE-BETA-DIOXYGENASE-RXN: aspartate beta-hydroxylase | a [protein]-L-aspartate: + oxygen: O2 + 2-oxoglutarate: C5H4O5 <-> CO2: CO2 + succinate: C4H4O4 + a peptide 3-hydroxy-L-aspartate: | CCO-CYTOSOL | - | - | -
KETOISOCAPROATE-RXN: 2-oxoisovalerate dehydrogenase | an [apo BCAA dehydrogenase E2 protein] N6-(lipoyl)lysine: + 4-methyl-2-oxopentanoate: C6H9O3 <-> a [lipoamide acyltransferase] N6-(S-[3-methylbutanoyl]dihydrolipoyl)lysine: + CO2: CO2 | CCO-CYTOSOL | - | - | -
KETOISOCAPROATE-RXN_REVERSE | a [lipoamide acyltransferase] N6-(S-[3-methylbutanoyl]dihydrolipoyl)lysine: + CO2: CO2 -> 4-methyl-2-oxopentanoate: C6H9O3 + an [apo BCAA dehydrogenase E2 protein] N6-(lipoyl)lysine: | CCO-CYTOSOL | - | - | -
METHYLVALERATE-RXN: 2-oxoisocaproate dehydrogenase | 2-keto-3-methyl-valerate: C6H9O3 + an [apo BCAA dehydrogenase E2 protein] N6-(lipoyl)lysine: -> [lipoamide acyltransferase] N6-(S-[2-methylbutanoyl]dihydrolipoyl)lysine: + CO2: CO2 | CCO-CYTOSOL | - | - | -
MBCOA-DHLIPOAMIDE-RXN | [lipoamide acyltransferase] N6-(S-[2-methylbutanoyl]dihydrolipoyl)lysine: + coenzyme A: C21H32N7O16P3S -> an [apo BCAA dehydrogenase E2 protein] N6-(dihydrolipoyl)lysine: + 2-methylbutanoyl-CoA: C26H40N7O17P3S | CCO-CYTOSOL | - | - | -
_2-METHYLACYL-COA-DEHYDROGENASE-RXN: 2-METHYLACYL-COA-DEHYDROGENASE-RXN | 2-methylbutanoyl-CoA: C26H40N7O17P3S + an oxidized electron-transfer flavoprotein: -> (E)-2-methylcrotonoyl-CoA: C26H38N7O17P3S + a reduced electron-transfer flavoprotein: | CCO-CYTOSOL | - | - | -
_1.5.5.1-RXN: 1.5.5.1-RXN | a reduced electron-transfer flavoprotein: + a ubiquinone: <-> an oxidized electron-transfer flavoprotein: + a ubiquinol: | CCO-CYTOSOL | - | - | -
_1.5.5.1-RXN_REVERSE: 1.5.5.1-RXN_REVERSE | an oxidized electron-transfer flavoprotein: + a ubiquinol: -> a ubiquinone: + a reduced electron-transfer flavoprotein: | CCO-CYTOSOL | - | - | -
RXN0-2301_REVERSE | a reduced electron-transfer flavoprotein: + 3-methylcrotonyl-CoA: C26H38N7O17P3S -> an oxidized electron-transfer flavoprotein: + isovaleryl-CoA: C26H40N7O17P3S | CCO-CYTOSOL | - | - | -
_1.10.2.2-RXN: 1.10.2.2-RXN | 2 an oxidized cytochrome c: + a ubiquinol: -> 2 a reduced cytochrome c: + a ubiquinone: | CCO-CYTOSOL | - | - | -
RXN-11039_REVERSE | acetaldehyde: C2H4O + a ubiquinol: -> a ubiquinone: + ethanol: C2H6O | CCO-CYTOSOL | - | - | -
_7KAPSYN-RXN: 7KAPSYN-RXN | H+: H + pimeloyl-CoA: C28H41N7O19P3S + L-alanine: C3H7NO2 <-> CO2: CO2 + coenzyme A: C21H32N7O16P3S + 7-keto-8-aminopelargonate: C9H17NO3 | CCO-CYTOSOL | - | - | -
_3-OXOACYL-ACP-SYNTH-BASE-RXN: 3-OXOACYL-ACP-SYNTH-BASE-RXN | an acetyl-[acp]: + a malonyl-[acp]: <-> a holo-[acp]: + an acetoacetyl-[acp]: + CO2: CO2 | CCO-CYTOSOL | - | - | -
RXN0-5514: 1-acylglycerol-3-phosphate O-acyltransferase | a 2,3,4-saturated 2-lysophosphatidate: + a 2,3,4-saturated fatty acyl-[acp]: <-> a 2,3,4-saturated L-phosphatidate: + a holo-[acp]: | CCO-CYTOSOL | - | - | -
_3-OXOACYL-ACP-SYNTH-RXN: 3-OXOACYL-ACP-SYNTH-RXN | a 2,3,4-saturated fatty acyl-[acp]: + a malonyl-[acp]: <-> a 3-oxoacyl-[acp]: + CO2: CO2 + a holo-[acp]: | CCO-CYTOSOL | - | - | -
_2.3.1.41-RXN: 2.3.1.41-RXN | an acyl-[acp]: + a malonyl-[acp]: <-> a 3-oxoacyl-[acp]: + CO2: CO2 + a holo-[acp]: | CCO-CYTOSOL | - | - | -
_2.3.1.179-RXN: 2.3.1.179-RXN | a palmitoleoyl-[acp]: + a malonyl-[acp]: <-> a 3-oxo-cis-vaccenoyl-[acp]: + CO2: CO2 + a holo-[acp]: | CCO-CYTOSOL | - | - | -
_3.1.4.14-RXN: 3.1.4.14-RXN | a holo-[acp]: + H2O: H2O -> 4+-phosphopantetheine: C11H21N2O7PS + an apo-[acp]: | CCO-CYTOSOL | - | - | -
RXN0-5514_REVERSE | a 2,3,4-saturated L-phosphatidate: + a holo-[acp]: -> a 2,3,4-saturated 2-lysophosphatidate: + a 2,3,4-saturated fatty acyl-[acp]: | CCO-CYTOSOL | - | - | -
RXN-9527_REVERSE | a holo-[acp]: + a 3-oxo-decanoyl-[acp]: + CO2: CO2 -> a malonyl-[acp]: + an octanoyl-[acp]: | CCO-CYTOSOL | - | - | -
MALONYL-COA-ACP-TRANSACYL-RXN_REVERSE | a malonyl-[acp]: + coenzyme A: C21H32N7O16P3S -> a holo-[acp]: + H+: H + malonyl-CoA: C24H33N7O19P3S | CCO-CYTOSOL | - | - | -
RXN-10462_REVERSE | a holo-[acp]: + a 1-acyl-sn-glycerol-3-phosphate: -> sn-glycerol-3-phosphate: C3H7O6P + an acyl-[acp]: | CCO-CYTOSOL | - | - | -
_1.3.1.9-RXN: 1.3.1.9-RXN | an acyl-[acp]: + NAD+: C21H26N7O14P2 <-> NADH: C21H27N7O14P2 + a trans-delta2-enoyl-acyl-[acp]: | CCO-CYTOSOL | - | - | -
L-IDITOL-2-DEHYDROGENASE-RXN: L-iditol:NAD+ 2-oxidoreductase | L-iditol: C6H14O6 + NAD+: C21H26N7O14P2 <-> L-sorbose: C6H12O6 + NADH: C21H27N7O14P2 + H+: H | CCO-CYTOSOL | - | - | -
L-IDITOL-2-DEHYDROGENASE-RXN_REVERSE | H+: H + NADH: C21H27N7O14P2 + L-sorbose: C6H12O6 -> NAD+: C21H26N7O14P2 + L-iditol: C6H14O6 | CCO-CYTOSOL | - | - | -
_2OXOGLUTARATEDEH-RXN: 2OXOGLUTARATEDEH-RXN | 2-oxoglutarate: C5H4O5 + coenzyme A: C21H32N7O16P3S + NAD+: C21H26N7O14P2 -> succinyl-CoA: C25H35N7O19P3S + CO2: CO2 + NADH: C21H27N7O14P2 | CCO-CYTOSOL | - | - | -
_2.7.8.23-RXN: 2.7.8.23-RXN | H+: H + carboxyphosphonoenolpyruvate: C4H2O7P <-> CO2: CO2 + phosphinopyruvate: C3H3O5P | CCO-CYTOSOL | - | - | -
PYRUVATE-DECARBOXYLASE-RXN: 2-oxo-acid carboxy-lyase | a 2-oxo carboxylate: + H+: H <-> CO2: CO2 + an aldehyde: | CCO-CYTOSOL | - | - | -
ALCOHOL-DEHYDROGENASE-NADPORNOP+-RXN: ALR 1 | an alcohol: + NADP+: C21H25N7O17P3 <-> an aldehyde: + NADPH: C21H26N7O17P3 + H+: H | CCO-CYTOSOL | - | - | -
ALCOHOL-DEHYDROG-GENERIC-RXN: ADH | a primary alcohol: + NAD+: C21H26N7O14P2 <-> an aldehyde: + NADH: C21H27N7O14P2 + H+: H | CCO-CYTOSOL | - | - | -
RXN-11333: alcohol dehydrogenase (cytochrome c) | a primary alcohol: + 2 an oxidized cytochrome c550: <-> an aldehyde: + 2 a reduced cytochrome c550: | CCO-CYTOSOL | - | - | -
RXN-11332: MDH | a primary alcohol: + 2 an oxidized cytochrome cL: <-> an aldehyde: + 2 a reduced cytochrome cL: | CCO-CYTOSOL | - | - | -
RXN-11335: ADHIIB | a primary alcohol: + an oxidized azurin: <-> an aldehyde: + a reduced azurin: | CCO-CYTOSOL | - | - | -
ALDEHYDE-OXIDASE-RXN: aldehyde oxidase | oxygen: O2 + H2O: H2O + an aldehyde: <-> a carboxylate: + hydrogen peroxide: H2O2 + H+: H | CCO-CYTOSOL | - | - | -
_1.2.99.7-RXN: 1.2.99.7-RXN | an aldehyde: + H2O: H2O + an oxidized electron acceptor: <-> a carboxylate: + a reduced electron acceptor: + H+: H | CCO-CYTOSOL | - | - | -
LYSOPHOSPHOLIPASE-RXN: 2-lysophosphatidylcholine acylhydrolase | a 1-lysophosphatidylcholine: + H2O: H2O <-> a carboxylate: + L-1-glycero-3-phosphocholine: C8H20NO6P + H+: H | CCO-CYTOSOL | - | - | -
CARBOXYLESTERASE-RXN: B-esterase | a carboxylic ester: + H2O: H2O <-> an alcohol: + a carboxylate: + H+: H | CCO-CYTOSOL | - | - | -
_1.11.1.15-RXN: 1.11.1.15-RXN | 2 a [protein]-L-cysteine: + an organic hydroperoxide: <-> a protein disulfide: + H2O: H2O + an alcohol: | CCO-CYTOSOL | - | - | -
RXN-11819: plant peroxygenase, soybean peroxygenase | an organic molecule: + an organic hydroperoxide: <-> an alcohol: + an alcohol: | CCO-CYTOSOL | - | - | -
UNSPECIFIC-MONOOXYGENASE-RXN: aryl hydrocarbon hydroxylase | an organic molecule: + a reduced flavoprotein: + oxygen: O2 <-> an alcohol: + an oxidized flavoprotein: + H2O: H2O | CCO-CYTOSOL | - | - | -
ALPHA-L-FUCOSIDASE-RXN: alpha-L-fucosidase | H2O: H2O + alpha-L-fucoside: <-> L-fucose: C6H12O5 + an alcohol: | CCO-CYTOSOL | - | - | -
RXN-11819_REVERSE | an alcohol: -> an organic molecule: + an organic hydroperoxide: | CCO-CYTOSOL | - | - | -
R4-RXN | an organic hydroperoxide: + NADH: C21H27N7O14P2 + H+: H -> an alcohol: + H2O: H2O + NAD+: C21H26N7O14P2 | CCO-CYTOSOL | - | - | -
_1.11.1.15-RXN_REVERSE: 1.11.1.15-RXN_REVERSE | a protein disulfide: + H2O: H2O + an alcohol: -> 2 a [protein]-L-cysteine: + an organic hydroperoxide: | CCO-CYTOSOL | - | - | -
_2.5.1.60-RXN: 2.5.1.60-RXN | 2 all-trans-geranyl-geranyl diphosphate: C20H33O7P2 + a [protein]-L-cysteine: <-> 2 a S-geranylgeranyl protein: + 2 diphosphate: HO7P2 | CCO-CYTOSOL | - | - | -
RXN-10968 | phosphoribosyl-ATP: C15H19N5O20P4 + diphosphate: HO7P2 <-> ATP: C10H12N5O13P3 + 5-phospho-alpha-D-ribose 1-diphosphate: C5H8O14P3 | CCO-CYTOSOL | - | - | -
PROLINE-MULTI | H+: H + L-glutamate: C5H8NO4 + ATP: C10H12N5O13P3 + NADPH: C21H26N7O17P3 -> ADP: C10H12N5O10P2 + L-glutamate gamma-semialdehyde: C5H9NO3 + NADP+: C21H25N7O17P3 + phosphate: HO4P | CCO-CYTOSOL | - | - | -
RXN0-4261 | a supercoiled duplex DNA: + ATP: C10H12N5O13P3 <-> a single stranded DNA: + ADP: C10H12N5O10P2 + phosphate: HO4P | CCO-CYTOSOL | - | - | -
RXN-12003: ATP:[protein]-N6-D-ribulosyl-L-lysine 3-phosphotransferase | a [protein]-N6-D-ribulosyl-L-lysine: + ATP: C10H12N5O13P3 <-> a [protein]-N6-(3-O-phospho-D-ribulosyl)-L-lysine: + ADP: C10H12N5O10P2 | CCO-CYTOSOL | - | - | -
RXN-12005: ATP:[protein]-N6-D-fructosyl-L-lysine 3-phosphotransferase | a [protein]-N6-D-fructosyl-L-lysine: + ATP: C10H12N5O13P3 <-> a [protein]-N6-(3-O-phospho-D-fructosyl)-L-lysine: + ADP: C10H12N5O10P2 + H+: H | CCO-CYTOSOL | - | - | -
POLYNUCLEOTIDE-5-HYDROXYL-KINASE-RXN: 5'-hydroxyl RNA kinase | a 5+-Dephospho-DNA: + ATP: C10H12N5O13P3 <-> a 5+-phospho-DNA: + ADP: C10H12N5O10P2 | CCO-CYTOSOL | - | - | -
_6-PHOSPHOFRUCTO-2-KINASE-RXN: 6-PHOSPHOFRUCTO-2-KINASE-RXN | D-fructose-6-phosphate: C6H11O9P + ATP: C10H12N5O13P3 <-> H+: H + beta-D-fructose 2,6-bisphosphate: C6H10O12P2 + ADP: C10H12N5O10P2 | CCO-CYTOSOL | - | - | -
_2.7.10.2-RXN: 2.7.10.2-RXN | ATP: C10H12N5O13P3 + a [protein]-L-tyrosine: <-> a protein-L-tyrosine phosphate: + ADP: C10H12N5O10P2 + H+: H | CCO-CYTOSOL | - | - | -
_2.7.10.1-RXN: 2.7.10.1-RXN | ATP: C10H12N5O13P3 + a [protein]-L-tyrosine: <-> ADP: C10H12N5O10P2 + a protein-L-tyrosine phosphate: + H+: H | CCO-CYTOSOL | - | - | -
_2.7.11.22-RXN: 2.7.11.22-RXN | ATP: C10H12N5O13P3 + a protein: <-> ADP: C10H12N5O10P2 + a phosphoprotein: | CCO-CYTOSOL | - | - | -
TAU-PROTEIN-KINASE-RXN: ATP:[tau-protein] O-phosphotransferase | ATP: C10H12N5O13P3 + a tau protein: <-> ADP: C10H12N5O10P2 + an O-phospho-tau protein: | CCO-CYTOSOL | - | - | -
_2.7.11.13-RXN: 2.7.11.13-RXN | ATP: C10H12N5O13P3 + a protein: <-> ADP: C10H12N5O10P2 + a phosphoprotein: | CCO-CYTOSOL | - | - | -
_2.7.11.18-RXN: 2.7.11.18-RXN | H+: H + ATP: C10H12N5O13P3 + myosin light-chain: <-> ADP: C10H12N5O10P2 + myosin light-chain phosphate: | CCO-CYTOSOL | - | - | -
_2.7.11.11-RXN: 2.7.11.11-RXN | ATP: C10H12N5O13P3 + a protein: <-> ADP: C10H12N5O10P2 + a phosphoprotein: | CCO-CYTOSOL | - | - | -
_2.7.11.12-RXN: 2.7.11.12-RXN | ATP: C10H12N5O13P3 + a protein: <-> ADP: C10H12N5O10P2 + a phosphoprotein: | CCO-CYTOSOL | - | - | -
PROTEIN-KINASE-RXN: 2.7.11.13-RXN | a protein: + ATP: C10H12N5O13P3 <-> a phosphoprotein: + ADP: C10H12N5O10P2 | CCO-CYTOSOL | - | - | -
_2.7.11.17-RXN: 2.7.11.17-RXN | ATP: C10H12N5O13P3 + a protein: <-> ADP: C10H12N5O10P2 + a phosphoprotein: | CCO-CYTOSOL | - | - | -
_2.7.11.24-RXN: 2.7.11.24-RXN | ATP: C10H12N5O13P3 + a protein: <-> ADP: C10H12N5O10P2 + a phosphoprotein: | CCO-CYTOSOL | - | - | -
_2.7.11.2-RXN: 2.7.11.2-RXN | ATP: C10H12N5O13P3 + a pyruvate dehydrogenase: <-> ADP: C10H12N5O10P2 + a phosphorylated pyruvate dehydrogenase: | CCO-CYTOSOL | - | - | -
_2.7.12.2-RXN: 2.7.12.2-RXN | ATP: C10H12N5O13P3 + a protein: <-> ADP: C10H12N5O10P2 + a phosphoprotein: | CCO-CYTOSOL | - | - | -
_2.7.13.3-RXN: 2.7.13.3-RXN | ATP: C10H12N5O13P3 + a [protein]-L-histidine: <-> ADP: C10H12N5O10P2 + a protein N-phospho-L-histidine: + H+: H | CCO-CYTOSOL | - | - | -
_3.6.4.9-RXN: 3.6.4.9-RXN | H2O: H2O + ATP: C10H12N5O13P3 <-> H+: H + phosphate: HO4P + ADP: C10H12N5O10P2 | CCO-CYTOSOL | - | - | -
_3.6.4.6-RXN: 3.6.4.6-RXN | H2O: H2O + ATP: C10H12N5O13P3 <-> H+: H + phosphate: HO4P + ADP: C10H12N5O10P2 | CCO-CYTOSOL | - | - | -
_3.6.4.4-RXN: 3.6.4.4-RXN | H2O: H2O + ATP: C10H12N5O13P3 <-> H+: H + phosphate: HO4P + ADP: C10H12N5O10P2 | CCO-CYTOSOL | - | - | -
_5.99.1.3-RXN: 5.99.1.3-RXN | a relaxed DNA: + ATP: C10H12N5O13P3 <-> a negatively supercoiled DNA: + ADP: C10H12N5O10P2 + phosphate: HO4P | CCO-CYTOSOL | - | - | -
_6.3.2.25-RXN: 6.3.2.25-RXN | ATP: C10H12N5O13P3 + detyrosinated alpha-tubulin: + L-tyrosine: C9H11NO3 <-> alpha-tubulin: + ADP: C10H12N5O10P2 + phosphate: HO4P | CCO-CYTOSOL | - | - | -
_5-FORMYL-THF-CYCLO-LIGASE-RXN: 5-FORMYL-THF-CYCLO-LIGASE-RXN | 5,10-methenyltetrahydrofolate: C20H20N7O6 + ADP: C10H12N5O10P2 + phosphate: HO4P -> 5-formyl-tetrahydrofolate: C20H21N7O7 + ATP: C10H12N5O13P3 | CCO-CYTOSOL | - | - | -
_1-PHOSPHATIDYLINOSITOL-KINASE-RXN: 1-PHOSPHATIDYLINOSITOL-KINASE-RXN | an L-1-phosphatidyl-inositol: + ATP: C10H12N5O13P3 -> a 1-phosphatidyl-1D-myo-inositol 4-phosphate: + ADP: C10H12N5O10P2 + H+: H | CCO-CYTOSOL | - | - | -
RXN-6283 | an N10-formyl-tetrahydrofolate: + ADP: C10H12N5O10P2 + phosphate: HO4P <-> a tetrahydrofolate-glutamate: + ATP: C10H12N5O13P3 + formate: CHO2 | CCO-CYTOSOL | - | - | -
_2.7.1.68-RXN: 2.7.1.68-RXN | a 1-phosphatidyl-1D-myo-inositol 4-phosphate: + ATP: C10H12N5O13P3 + H+: H -> a 1-phosphatidyl-1D-myo-inositol 4,5-bisphosphate: + ADP: C10H12N5O10P2 + 2 H+: H | CCO-CYTOSOL | - | - | -
_6.3.5.6-RXN: 6.3.5.6-RXN | L-glutamine: C5H10N2O3 + L-aspartyl-tRNAasn: + ATP: C10H12N5O13P3 + H2O: H2O <-> L-glutamate: C5H8NO4 + L-asparaginyl-tRNAasn: + phosphate: HO4P + ADP: C10H12N5O10P2 + 2 H+: H | CCO-CYTOSOL | - | - | -
GUANYL-KIN-RXN_REVERSE | ADP: C10H12N5O10P2 + GDP: C10H12N5O11P2 -> GMP: C10H12N5O8P + ATP: C10H12N5O13P3 | CCO-CYTOSOL | - | - | -
_2.7.1.127-RXN: 2.7.1.127-RXN | D-myo-inositol (1,4,5)-trisphosphate: C6H9O15P3 + ATP: C10H12N5O13P3 -> H+: H + D-myo-inositol (1,3,4,5)-tetrakisphosphate: C6H8O18P4 + ADP: C10H12N5O10P2 | CCO-CYTOSOL | - | - | -
RXN-12005_REVERSE | a [protein]-N6-(3-O-phospho-D-fructosyl)-L-lysine: + H+: H + ADP: C10H12N5O10P2 -> ATP: C10H12N5O13P3 + a [protein]-N6-D-fructosyl-L-lysine: | CCO-CYTOSOL | - | - | -
_2.7.1.148-RXN: 2.7.1.148-RXN | 4-(cytidine 5+-diphospho)-2-C-methyl-D-erythritol: C14H23N3O14P2 + ATP: C10H12N5O13P3 -> H+: H + 2-phospho-4-(cytidine 5+-diphospho)-2-C-methyl-D-erythritol: C14H22N3O17P3 + ADP: C10H12N5O10P2 | CCO-CYTOSOL | - | - | -
DTDPKIN-RXN_REVERSE | ADP: C10H12N5O10P2 + dTTP: C10H13N2O14P3 -> dTDP: C10H13N2O11P2 + ATP: C10H12N5O13P3 | CCO-CYTOSOL | - | - | -
_2.7.1.150-RXN: 2.7.1.150-RXN | a 1-phosphatidyl-1D-myo-inositol 3-phosphate: + ATP: C10H12N5O13P3 -> 1-phosphatidyl-1D-myo-inositol 3,5-bisphosphate: + ADP: C10H12N5O10P2 + H+: H | CCO-CYTOSOL | - | - | -
DUDPKIN-RXN_REVERSE | ADP: C10H12N5O10P2 + dUTP: C9H11N2O14P3 -> dUDP: C9H11N2O11P2 + ATP: C10H12N5O13P3 | CCO-CYTOSOL | - | - | -
_2.7.1.153-RXN: 2.7.1.153-RXN | a 1-phosphatidyl-1D-myo-inositol 4,5-bisphosphate: + ATP: C10H12N5O13P3 + H+: H -> 1-phosphatidyl-1D-myo-inositol 3,4,5-trisphosphate: + ADP: C10H12N5O10P2 + 2 H+: H | CCO-CYTOSOL | - | - | -
GDPKIN-RXN_REVERSE | GTP: C10H12N5O14P3 + ADP: C10H12N5O10P2 -> GDP: C10H12N5O11P2 + ATP: C10H12N5O13P3 | CCO-CYTOSOL | - | - | -
_2.7.1.154-RXN: 2.7.1.154-RXN | a 1-phosphatidyl-1D-myo-inositol 4-phosphate: + ATP: C10H12N5O13P3 -> a 1-phosphatidyl-1D-myo-inositol 3,4-bisphosphate: + ADP: C10H12N5O10P2 + H+: H | CCO-CYTOSOL | - | - | -
_3.6.4.4-RXN_REVERSE: 3.6.4.4-RXN_REVERSE | phosphate: HO4P + ADP: C10H12N5O10P2 + H+: H -> H2O: H2O + ATP: C10H12N5O13P3 | CCO-CYTOSOL | - | - | -
_2.7.1.149-RXN: 2.7.1.149-RXN | a 1-phosphatidyl-1D-myo-inositol 5-phosphate: + ATP: C10H12N5O13P3 -> a 1-phosphatidyl-1D-myo-inositol 4,5-bisphosphate: + ADP: C10H12N5O10P2 + H+: H | CCO-CYTOSOL | - | - | -
DIACYLGLYKIN-RXN_REVERSE | ADP: C10H12N5O10P2 + H+: H + a 1,2-diacyl-sn-glycerol-3-phosphate: -> a 1,2-diacylglycerol: + ATP: C10H12N5O13P3 | CCO-CYTOSOL | - | - | -
_2.7.1.133-RXN: 2.7.1.133-RXN | D-myo-inositol (1,3,4)-trisphosphate: C6H9O15P3 + ATP: C10H12N5O13P3 -> H+: H + D-myo-inositol (1,3,4,6)-tetrakisphosphate: C6H8O18P4 + ADP: C10H12N5O10P2 | CCO-CYTOSOL | - | - | -
POLYPHOSPHATE-KINASE-RXN_REVERSE | ADP: C10H12N5O10P2 + long chain polyphosphate: H7O16P5 -> long chain polyphosphate: H7O16P5 + ATP: C10H12N5O13P3 | CCO-CYTOSOL | - | - | -
_2.7.1.140-RXN: 2.7.1.140-RXN | D-myo-inositol (1,3,4,6)-tetrakisphosphate: C6H8O18P4 + ATP: C10H12N5O13P3 -> H+: H + D-myo-inositol (1,3,4,5,6)-pentakisphosphate: C6H7O21P5 + ADP: C10H12N5O10P2 | CCO-CYTOSOL | - | - | -
_2.7.11.18-RXN_REVERSE: 2.7.11.18-RXN_REVERSE | myosin light-chain phosphate: + ADP: C10H12N5O10P2 -> H+: H + myosin light-chain: + ATP: C10H12N5O13P3 | CCO-CYTOSOL | - | - | -
_6PFRUCTPHOS-RXN: 6PFRUCTPHOS-RXN | ATP: C10H12N5O13P3 + D-fructose-6-phosphate: C6H11O9P -> H+: H + ADP: C10H12N5O10P2 + fructose-1,6-bisphosphate: C6H10O12P2 | CCO-CYTOSOL | - | - | -
_2.7.11.2-RXN_REVERSE: 2.7.11.2-RXN_REVERSE | a phosphorylated pyruvate dehydrogenase: + ADP: C10H12N5O10P2 -> a pyruvate dehydrogenase: + ATP: C10H12N5O13P3 | CCO-CYTOSOL | - | - | -
_2.7.1.134-RXN: 2.7.1.134-RXN | D-myo-inositol (3,4,5,6)-tetrakisphosphate: C6H8O18P4 + ATP: C10H12N5O13P3 -> H+: H + D-myo-inositol (1,3,4,5,6)-pentakisphosphate: C6H7O21P5 + ADP: C10H12N5O10P2 | CCO-CYTOSOL | - | - | -
PHOSPHORIBULOKINASE-RXN_REVERSE | D-ribulose-1,5-bisphosphate: C5H8O11P2 + ADP: C10H12N5O10P2 + H+: H -> D-ribulose-5-phosphate: C5H9O8P + ATP: C10H12N5O13P3 | CCO-CYTOSOL | - | - | -
_1-PHOSPHATIDYLINOSITOL-3-KINASE-RXN: 1-PHOSPHATIDYLINOSITOL-3-KINASE-RXN | an L-1-phosphatidyl-inositol: + ATP: C10H12N5O13P3 -> a 1-phosphatidyl-1D-myo-inositol 3-phosphate: + ADP: C10H12N5O10P2 + H+: H | CCO-CYTOSOL | - | - | -
_2.7.11.17-RXN_REVERSE: 2.7.11.17-RXN_REVERSE | a phosphoprotein: + ADP: C10H12N5O10P2 -> a protein: + ATP: C10H12N5O13P3 | CCO-CYTOSOL | - | - | -
_2.7.4.22-RXN: 2.7.4.22-RXN | ATP: C10H12N5O13P3 + uridine-5+-phosphate: C9H11N2O9P -> ADP: C10H12N5O10P2 + UDP: C9H11N2O12P2 | CCO-CYTOSOL | - | - | -
PANTOTHENATE-KIN-RXN_REVERSE | ADP: C10H12N5O10P2 + H+: H + D-4+-phosphopantothenate: C9H15NO8P -> (R)-pantothenate: C9H16NO5 + ATP: C10H12N5O13P3 | CCO-CYTOSOL | - | - | -
_2.7.4.24-RXN: 2.7.4.24-RXN | 5-diphospho-1D-myo-inositol (1,2,3,4,6)pentakisphosphate: C6H7O27P7 + ATP: C10H12N5O13P3 -> 1,5-bisdiphosphoinositol-1D-myo-inositol (2,3,4,6)tetrakisphosphate: C6H7O30P8 + ADP: C10H12N5O10P2 | CCO-CYTOSOL | - | - | -
_2.7.10.2-RXN_REVERSE: 2.7.10.2-RXN_REVERSE | H+: H + ADP: C10H12N5O10P2 + a protein-L-tyrosine phosphate: -> a [protein]-L-tyrosine: + ATP: C10H12N5O13P3 | CCO-CYTOSOL | - | - | -
_2.7.1.152-RXN: 2.7.1.152-RXN | H+: H + 1D-myo-inositol 1,2,3,4,5,6-hexakisphosphate: C6H6O24P6 + ATP: C10H12N5O13P3 -> 5-diphospho-1D-myo-inositol (1,2,3,4,6)pentakisphosphate: C6H7O27P7 + ADP: C10H12N5O10P2 | CCO-CYTOSOL | - | - | -
ADENOSINETRIPHOSPHATASE-RXN_REVERSE | phosphate: HO4P + ADP: C10H12N5O10P2 + H+: H -> H2O: H2O + ATP: C10H12N5O13P3 | CCO-CYTOSOL | - | - | -
_2.7.9.3-RXN: 2.7.9.3-RXN | H2O: H2O + selenide: Se + ATP: C10H12N5O13P3 -> selenophosphate: HO3PSe + phosphate: HO4P + AMP: C10H12N5O7P | CCO-CYTOSOL | - | - | -
APYRASE-RXN: ATP diphosphohydrolase | 2 H2O: H2O + ATP: C10H12N5O13P3 <-> 2 H+: H + 2 phosphate: HO4P + AMP: C10H12N5O7P | CCO-CYTOSOL | - | - | -
_6.1.1.24-RXN: 6.1.1.24-RXN | tRNAGlx: + L-glutamate: C5H8NO4 + ATP: C10H12N5O13P3 <-> L-glutamyl-tRNAGlx: + diphosphate: HO7P2 + AMP: C10H12N5O7P | CCO-CYTOSOL | - | - | -
DNA-LIGASE-NAD+-RXN: DNA joinase | a deoxyribonucleotide: + (deoxynucleotides)(m): + NAD+: C21H26N7O14P2 <-> a deoxyribonucleotide: + nicotinamide mononucleotide: C11H14N2O8P + AMP: C10H12N5O7P | CCO-CYTOSOL | - | - | -
DNA-LIGASE-ATP-RXN: DNA joinase | ATP: C10H12N5O13P3 + a deoxyribonucleotide: + (deoxynucleotides)(m): <-> AMP: C10H12N5O7P + diphosphate: HO7P2 + a deoxyribonucleotide: | CCO-CYTOSOL | - | - | -
RNA-3-PHOSPHATE-CYCLASE-RXN: RNA cyclase | a 3+-phosphate-terminated RNA: + ATP: C10H12N5O13P3 <-> a 2+,3+-cyclic-phosphate-terminated RNA: + diphosphate: HO7P2 + AMP: C10H12N5O7P | CCO-CYTOSOL | - | - | -
RNA-3-PHOSPHATE-CYCLASE-RXN_REVERSE | diphosphate: HO7P2 + a 2+,3+-cyclic-phosphate-terminated RNA: + AMP: C10H12N5O7P -> a 3+-phosphate-terminated RNA: + ATP: C10H12N5O13P3 | CCO-CYTOSOL | - | - | -
_5-OXOPROLINASE-ATP-HYDROLYSING-RXN: 5-OXOPROLINASE-ATP-HYDROLYSING-RXN | 5-oxoproline: C5H6NO3 + 2 H2O: H2O + ATP: C10H12N5O13P3 -> H+: H + L-glutamate: C5H8NO4 + phosphate: HO4P + ADP: C10H12N5O10P2 | CCO-CYTOSOL | - | - | -
PROTEIN-KINASE-RXN_REVERSE | a phosphoprotein: + ADP: C10H12N5O10P2 -> a protein: + ATP: C10H12N5O13P3 | CCO-CYTOSOL | - | - | -
_6.3.5.7-RXN: 6.3.5.7-RXN | L-glutamine: C5H10N2O3 + L-glutamyl-tRNAGln: + ATP: C10H12N5O13P3 -> L-glutamate: C5H8NO4 + L-glutaminyl-tRNAgln: + phosphate: HO4P + ADP: C10H12N5O10P2 | CCO-CYTOSOL | - | - | -
DGDPKIN-RXN_REVERSE | ADP: C10H12N5O10P2 + dGTP: C10H12N5O13P3 -> dGDP: C10H12N5O10P2 + ATP: C10H12N5O13P3 | CCO-CYTOSOL | - | - | -
ATPPHOSPHORIBOSYLTRANS-RXN_REVERSE | 5-phospho-alpha-D-ribose 1-diphosphate: C5H8O14P3 + ATP: C10H12N5O13P3 -> diphosphate: HO7P2 + phosphoribosyl-ATP: C15H19N5O20P4 | CCO-CYTOSOL | - | - | -
RXN-11368: 4-hydroxybenzoate nonaprenyltransferase | a polyisoprenyl diphosphate: + 4-hydroxybenzoate: C7H5O3 <-> a 4-hydroxy-3-polyprenylbenzoate: + diphosphate: HO7P2 | CCO-CYTOSOL | - | - | -
_4OHBENZOATE-OCTAPRENYLTRANSFER-RXN: 4OHBENZOATE-OCTAPRENYLTRANSFER-RXN | all-trans-octaprenyl diphosphate: C40H65O7P2 + 4-hydroxybenzoate: C7H5O3 <-> 3-octaprenyl-4-hydroxybenzoate: C47H69O3 + diphosphate: HO7P2 | CCO-CYTOSOL | - | - | -
RNA-DIRECTED-RNA-POLYMERASE-RXN | an RNA: + a nucleoside triphosphate: <-> an RNA: + diphosphate: HO7P2 | CCO-CYTOSOL | - | - | -
RNA-DIRECTED-DNA-POLYMERASE-RXN | a deoxyribonucleoside triphosphate: + DNAn: <-> diphosphate: HO7P2 + DNAn: | CCO-CYTOSOL | - | - | -
DNA-DIRECTED-DNA-POLYMERASE-RXN | a deoxyribonucleoside triphosphate: + DNAn: <-> diphosphate: HO7P2 + DNAn: | CCO-CYTOSOL | - | - | -
_3.1.11.1-RXN: 3.1.11.1-RXN | DNAn: <-> DNAn: + a nucleoside monophosphate: | CCO-CYTOSOL | - | - | -
_3.1.11.2-RXN: 3.1.11.2-RXN | DNAn: <-> DNAn: + a nucleoside monophosphate: | CCO-CYTOSOL | - | - | -
RNA-DIRECTED-DNA-POLYMERASE-RXN_REVERSE | diphosphate: HO7P2 + DNAn: -> DNAn: + a deoxyribonucleoside triphosphate: | CCO-CYTOSOL | - | - | -
_3.1.11.2-RXN_REVERSE: 3.1.11.2-RXN_REVERSE | DNAn: + a nucleoside monophosphate: -> DNAn: | CCO-CYTOSOL | - | - | -
_3.1.11.1-RXN_REVERSE: 3.1.11.1-RXN_REVERSE | DNAn: + a nucleoside monophosphate: -> DNAn: | CCO-CYTOSOL | - | - | -
DNA-DIRECTED-DNA-POLYMERASE-RXN_REVERSE | diphosphate: HO7P2 + DNAn: -> DNAn: + a deoxyribonucleoside triphosphate: | CCO-CYTOSOL | - | - | -
_1.17.4.2-RXN: 1.17.4.2-RXN | a deoxyribonucleoside triphosphate: + an oxidized thioredoxin: + H2O: H2O <-> a ribonucleoside triphosphate: + a reduced thioredoxin: | CCO-CYTOSOL | - | - | -
_1.8.4.12-RXN: 1.8.4.12-RXN | a [protein]-L-methionine: + an oxidized thioredoxin: + H2O: H2O <-> a protein-L-methionine-(R)-S-oxide: + a reduced thioredoxin: | CCO-CYTOSOL | - | - | -
_1.8.4.12-RXN_REVERSE: 1.8.4.12-RXN_REVERSE | a protein-L-methionine-(R)-S-oxide: + a reduced thioredoxin: -> H2O: H2O + an oxidized thioredoxin: + a [protein]-L-methionine: | CCO-CYTOSOL | - | - | -
_1.8.4.14-RXN: 1.8.4.14-RXN | L-methionine: C5H11NO2S + an oxidized thioredoxin: + H2O: H2O <-> L-methionine-(R)-S-oxide: C5H11NO3S + a reduced thioredoxin: | CCO-CYTOSOL | - | - | -
_1.8.4.14-RXN_REVERSE: 1.8.4.14-RXN_REVERSE | L-methionine-(R)-S-oxide: C5H11NO3S + a reduced thioredoxin: -> H2O: H2O + an oxidized thioredoxin: + L-methionine: C5H11NO2S | CCO-CYTOSOL | - | - | -
RXN-8669: MsrA | L-methionine: C5H11NO2S + an oxidized thioredoxin: + H2O: H2O <-> L-methionine-(S)-S-oxide: C5H11NO3S + a reduced thioredoxin: | CCO-CYTOSOL | - | - | -
_1.8.4.13-RXN: 1.8.4.13-RXN | L-methionine: C5H11NO2S + an oxidized thioredoxin: + H2O: H2O <-> L-methionine-(S)-S-oxide: C5H11NO3S + a reduced thioredoxin: | CCO-CYTOSOL | - | - | -
_1.8.4.13-RXN_REVERSE: 1.8.4.13-RXN_REVERSE | L-methionine-(S)-S-oxide: C5H11NO3S + a reduced thioredoxin: -> H2O: H2O + an oxidized thioredoxin: + L-methionine: C5H11NO2S | CCO-CYTOSOL | - | - | -
_2.8.1.6-RXN: 2.8.1.6-RXN | S-sulfanyl-[acceptor]: + dethiobiotin: C10H17N2O3 + 2 S-adenosyl-L-methionine: C15H23N6O5S <-> an unsulfurated sulfur acceptor: + biotin: C10H15N2O3S + 2 5+-deoxyadenosine: C10H13N5O3 + 2 L-methionine: C5H11NO2S + H+: H | CCO-CYTOSOL | - | - | -
_2.8.1.6-RXN_REVERSE: 2.8.1.6-RXN_REVERSE | biotin: C10H15N2O3S + H+: H + 2 L-methionine: C5H11NO2S + an unsulfurated sulfur acceptor: + 2 5+-deoxyadenosine: C10H13N5O3 -> dethiobiotin: C10H17N2O3 + S-sulfanyl-[acceptor]: + 2 S-adenosyl-L-methionine: C15H23N6O5S | CCO-CYTOSOL | - | - | -
R482-RXN | dimethylglycine: C4H9NO2 + S-adenosyl-L-methionine: C15H23N6O5S -> glycine betaine: C5H11NO2 + S-adenosyl-L-homocysteine: C14H20N6O5S + H+: H | CCO-CYTOSOL | - | - | -
_2-OCTAPRENYL-6-OHPHENOL-METHY-RXN: 2-OCTAPRENYL-6-OHPHENOL-METHY-RXN | 3-(all-trans-octaprenyl)benzene-1,2-diol: C46H70O2 + S-adenosyl-L-methionine: C15H23N6O5S <-> H+: H + 2-methoxy-6-(all-trans-octaprenyl)phenol: C47H72O2 + S-adenosyl-L-homocysteine: C14H20N6O5S | CCO-CYTOSOL | - | - | -
RXN-12373: N(2),N(2)-dimethylguanosine tRNA methyltransferase | a guanine10 in tRNA: + 2 S-adenosyl-L-methionine: C15H23N6O5S <-> N2-dimethylguanine10 in tRNA: + 2 S-adenosyl-L-homocysteine: C14H20N6O5S | CCO-CYTOSOL | - | - | -
RXN-12372: S-adenosyl-L-methionine:tRNA (guanine10-N2)-dimethyltransferase | an N2-methylguanine10 in tRNA: + S-adenosyl-L-methionine: C15H23N6O5S <-> N2-dimethylguanine10 in tRNA: + S-adenosyl-L-homocysteine: C14H20N6O5S | CCO-CYTOSOL | - | - | -
_2.1.1.71-RXN: 2.1.1.71-RXN | a phosphatidyl-N-methylethanolamine: + S-adenosyl-L-methionine: C15H23N6O5S <-> a phosphatidyl-N-dimethylethanolamine: + H+: H + S-adenosyl-L-homocysteine: C14H20N6O5S | CCO-CYTOSOL | - | - | -
HISTONE-LYSINE-N-METHYLTRANSFERASE-RXN: S-Adenosyl-L-methionine:histone-L-lysine N6-methyltransferase | histone-L-lysine: + S-adenosyl-L-methionine: C15H23N6O5S <-> H+: H + S-adenosyl-L-homocysteine: C14H20N6O5S + histone N6-methyl-L-lysine: | CCO-CYTOSOL | - | - | -
THIOPURINE-S-METHYLTRANSFERASE-RXN: 6-thiopurine transmethylase | a thiopurine: + S-adenosyl-L-methionine: C15H23N6O5S <-> S-adenosyl-L-homocysteine: C14H20N6O5S + a thiopurine S-methylether: | CCO-CYTOSOL | - | - | -
_2.1.1.77-RXN: 2.1.1.77-RXN | S-adenosyl-L-methionine: C15H23N6O5S + a [protein]-L-beta-isoaspartate: <-> S-adenosyl-L-homocysteine: C14H20N6O5S + a protein L-beta-isoaspartate alpha-methyl ester: + H+: H | CCO-CYTOSOL | - | - | -
TRNA-GUANINE-N7--METHYLTRANSFERASE-RXN: 7-methylguanine transfer ribonucleate methylase | guanine46 in tRNA: + S-adenosyl-L-methionine: C15H23N6O5S <-> N7-methylguanine46 in tRNA: + S-adenosyl-L-homocysteine: C14H20N6O5S | CCO-CYTOSOL | - | - | -
_2.1.1.61-RXN: 2.1.1.61-RXN | a tRNA: + S-adenosyl-L-methionine: C15H23N6O5S <-> S-adenosyl-L-homocysteine: C14H20N6O5S + tRNA containing 5-methylaminomethyl-2-thiouridylate: | CCO-CYTOSOL | - | - | -
_2.1.1.113-RXN: 2.1.1.113-RXN | a DNA cytosine: + S-adenosyl-L-methionine: C15H23N6O5S <-> S-adenosyl-L-homocysteine: C14H20N6O5S + a DNA-N4-methylcytosine: | CCO-CYTOSOL | - | - | -
_2.1.1.72-RXN: 2.1.1.72-RXN | a DNA adenine: + S-adenosyl-L-methionine: C15H23N6O5S <-> S-adenosyl-L-homocysteine: C14H20N6O5S + a DNA 6-methylaminopurine: + H+: H | CCO-CYTOSOL | - | - | -
DNA-CYTOSINE-5--METHYLTRANSFERASE-RXN: DNA (cytosine-5-)-methyltransferase | a DNA cytosine: + S-adenosyl-L-methionine: C15H23N6O5S <-> a DNA 5-methylcytosine: + S-adenosyl-L-homocysteine: C14H20N6O5S | CCO-CYTOSOL | - | - | -
_2.1.1.100-RXN: 2.1.1.100-RXN | a protein c-terminal S-farnesyl-L-cysteine: + S-adenosyl-L-methionine: C15H23N6O5S <-> a protein c-terminal s-farnesyl-l-cysteine methyl ester: + S-adenosyl-L-homocysteine: C14H20N6O5S | CCO-CYTOSOL | - | - | -
RXN0-5419 | a non-methylated ribosomal protein L11: + S-adenosyl-L-methionine: C15H23N6O5S <-> a methylated ribosomal protein L11: + S-adenosyl-L-homocysteine: C14H20N6O5S | CCO-CYTOSOL | - | - | -
RXN-12373_REVERSE | 2 S-adenosyl-L-homocysteine: C14H20N6O5S + N2-dimethylguanine10 in tRNA: -> a guanine10 in tRNA: + 2 S-adenosyl-L-methionine: C15H23N6O5S | CCO-CYTOSOL | - | - | -
R481-RXN | S-adenosyl-L-methionine: C15H23N6O5S + sarcosine: C3H7NO2 -> H+: H + S-adenosyl-L-homocysteine: C14H20N6O5S + dimethylglycine: C4H9NO2 | CCO-CYTOSOL | - | - | -
RXN-8675_REVERSE | S-adenosyl-L-homocysteine: C14H20N6O5S + precorrin-2: C42H41N4O16 -> S-adenosyl-L-methionine: C15H23N6O5S + precorrin-1: C41H38N4O16 | CCO-CYTOSOL | - | - | -
UROPORIIIMETHYLTRANSA-RXN_REVERSE | S-adenosyl-L-homocysteine: C14H20N6O5S + H+: H + precorrin-1: C41H38N4O16 -> uroporphyrinogen-III: C40H36N4O16 + S-adenosyl-L-methionine: C15H23N6O5S | CCO-CYTOSOL | - | - | -
RXN-7042 | S-adenosyl-L-methionine: C15H23N6O5S + sarcosine: C3H7NO2 -> H+: H + S-adenosyl-L-homocysteine: C14H20N6O5S + dimethylglycine: C4H9NO2 | CCO-CYTOSOL | - | - | -
_2.1.1.72-RXN_REVERSE: 2.1.1.72-RXN_REVERSE | a DNA 6-methylaminopurine: + S-adenosyl-L-homocysteine: C14H20N6O5S + H+: H -> a DNA adenine: + S-adenosyl-L-methionine: C15H23N6O5S | CCO-CYTOSOL | - | - | -
_2.1.1.143-RXN: 2.1.1.143-RXN | 24-methylenelophenol: C29H48O + S-adenosyl-L-methionine: C15H23N6O5S -> H+: H + 24-ethylidenelophenol: C30H50O + S-adenosyl-L-homocysteine: C14H20N6O5S | CCO-CYTOSOL | - | - | -
_2-OCTAPRENYL-6-OHPHENOL-METHY-RXN_REVERSE: 2-OCTAPRENYL-6-OHPHENOL-METHY-RXN_REVERSE | S-adenosyl-L-homocysteine: C14H20N6O5S + H+: H + 2-methoxy-6-(all-trans-octaprenyl)phenol: C47H72O2 -> 3-(all-trans-octaprenyl)benzene-1,2-diol: C46H70O2 + S-adenosyl-L-methionine: C15H23N6O5S | CCO-CYTOSOL | - | - | -
_2.1.1.64-RXN: 2.1.1.64-RXN | 3-demethylubiquinol-9: C53H82O4 + S-adenosyl-L-methionine: C15H23N6O5S -> H+: H + ubiquinol-9: C54H84O4 + S-adenosyl-L-homocysteine: C14H20N6O5S | CCO-CYTOSOL | - | - | -
RXN-12369_REVERSE | S-adenosyl-L-homocysteine: C14H20N6O5S + an N2-methylguanine10 in tRNA: -> a guanine10 in tRNA: + S-adenosyl-L-methionine: C15H23N6O5S | CCO-CYTOSOL | - | - | -
_2.1.1.79-RXN: 2.1.1.79-RXN | a phospholipid olefinic fatty acid: + S-adenosyl-L-methionine: C15H23N6O5S -> a phospholipid cyclopropane fatty acid: + S-adenosyl-L-homocysteine: C14H20N6O5S + H+: H | CCO-CYTOSOL | - | - | -
HOMOCYSTEINE-S-METHYLTRANSFERASE-RXN_REVERSE | S-adenosyl-L-homocysteine: C14H20N6O5S + L-methionine: C5H11NO2S + H+: H -> L-homocysteine: C4H9NO2S + S-adenosyl-L-methionine: C15H23N6O5S | CCO-CYTOSOL | - | - | -
CYSTATHIONINE-BETA-LYASE-RXN_REVERSE | pyruvate: C3H3O3 + H+: H + L-homocysteine: C4H9NO2S + ammonia: H3N -> H2O: H2O + L-cystathionine: C7H14N2O4S | CCO-CYTOSOL | - | - | -
CYSTATHIONINE-BETA-SYNTHASE-RXN_REVERSE | H2O: H2O + L-cystathionine: C7H14N2O4S -> L-homocysteine: C4H9NO2S + L-serine: C3H7NO3 | CCO-CYTOSOL | - | - | -
RXN0-2043 | 2-[(1R,6S)-1,6-dihydroxycyclohexa-2,4-dien-1-yl]acetyl-coA: C29H40N7O19P3S + 2 H2O: H2O + coenzyme A: C21H32N7O16P3S <-> acetyl-CoA: C23H34N7O17P3S + 3-hydroxyadipyl-CoA: C27H39N7O20P3S + 3 H+: H | CCO-CYTOSOL | - | - | -
RXN-1305 | 3-oxo-3-phenylpropionyl-CoA: C30H38N7O18P3S + coenzyme A: C21H32N7O16P3S <-> benzoyl-CoA: C28H36N7O17P3S + acetyl-CoA: C23H34N7O17P3S | CCO-CYTOSOL | - | - | -